One subsystem of B_producta (DriesClose/Validation-PaRMMoSaHN), a genome-scale metabolic model of an organism or community that the file does not name: 6 reactions and 5 genes.

1. Trimethylaminoacetate:L-homosysteine S-methyltransferase, EC 2.1.1.5
   Homocysteine + BET -> L-Methionine + Dimethylglycine  (cytosol)
   Genes: OCPOBL_22875
   KEGG R02821; MetaNetX MNXR96250

2. L-serine ammonia-lyase, EC 4.3.1.17, 4.2.1.13
   L-Serine -> Pyruvate + NH3  (cytosol)
   Genes: OCPOBL_03945 and OCPOBL_03950
   KEGG R00220, R00223; MetaNetX MNXR104339

3. L-Serine hydro-lyase (deaminating), EC 4.3.1.17, 4.2.1.13
   L-Serine <-> H2O + Dehydroalanine  (cytosol)
   Genes: OCPOBL_03945 and OCPOBL_03950
   KEGG R00590; MetaNetX MNXR104344

4. 2-Aminoacrylate aminohydrolase, EC 4.3.1.17, 4.2.1.13
   H2O + Dehydroalanine -> Pyruvate + NH3  (cytosol)
   Genes: OCPOBL_03945 and OCPOBL_03950
   KEGG R08698; MetaNetX MNXR94778

5. 5,10-Methylenetetrahydrofolate:glycine hydroxymethyltransferase, EC 2.1.2.1
   H2O + Glycine + 5-10-Methylenetetrahydrofolate <-> L-Serine + Tetrahydrofolate  (cytosol)
   Genes: OCPOBL_23760 or OCPOBL_26930
   KEGG R00945; MetaNetX MNXR100142

6. 5,10-methylenetetrahydromethanopterin:glycine hydroxymethyltransferase, EC 2.1.2.1
   L-Serine + H4MPT -> H2O + Glycine + 5,10-Methylenetetrahydromethanopterin  (cytosol)
   Genes: OCPOBL_23760 or OCPOBL_26930 Closed in the default model.

Genes: OCPOBL_03945, OCPOBL_03950, OCPOBL_23760, OCPOBL_26930, OCPOBL_22875

Subsystem: glycine betaine degradation I